KBase model GCF_000195755.1: Oxidative Phosphorylation
Organism: Nitratidesulfovibrio vulgaris str. Hildenborough
14 reactions and 18 genes.
The model file names no subsystems; reactions are grouped by the subsystem or pathway that their identifiers have in BiGG, VMH, KEGG or MetaCyc, so a group may be only a fragment of its pathway.

reaction | equation | compartment | EC | gene rule | PMID
rxn10118_c0: hydrogenase (ubiquinone-8: 2 protons) | 2 H+ [cytosol] + H2 [cytosol] + Ubiquinone-8 [cytosol] => 2 H+ [extracellular space] + Ubiquinol-8 [cytosol] | several | 1.18.99.1 | (DVU2526 and DVU2525) or DVU3271 | -
rxn10126_c0: succinate dehyrdogenase | FADH2 + Ubiquinone-8 => FAD + H+ + Ubiquinol-8 | cytosol | - | DVU3263 and DVU2674 and DVU3262 | -
rxn08976_c0: quinone reductase | NADH + H+ + 2-Demethylmenaquinone 8 => NAD + 2-Demethylmenaquinol 8 | cytosol | 1.6.5.2, 1.6.5.3 | DVU1165 and DVU1368 | -
rxn10124_c0: NADH dehydrogenase (demethylmenaquinone-8 & 2.8 protons) | NADH [cytosol] + 3.8 H+ [cytosol] + 2-Demethylmenaquinone 8 [cytosol] <=> NAD [cytosol] + 2.8 H+ [extracellular space] + 2-Demethylmenaquinol 8 [cytosol] | several | 1.6.5.3 | DVU3212 | -
rxn08792_c0: lactate oxidation | L-Lactate + Ubiquinone-8 => Pyruvate + Ubiquinol-8 | cytosol | 1.1.2.3 | DVU0600 | -
rxn10114_c0: formate dehydrogenase (quinone-8: 2 protons) | Formate [cytosol] + 3 H+ [cytosol] + Ubiquinone-8 [cytosol] => CO2 [cytosol] + 2 H+ [extracellular space] + Ubiquinol-8 [cytosol] | several | 1.2.2.1 | DVU2811 and DVU2812 and DVU0587 and DVU2482 | -
rxn10120_c0: Nitrate reductase (Ubiquinol-8) | 2 H+ [cytosol] + Nitrate [cytosol] + Ubiquinol-8 [cytosol] => H2O [cytosol] + 2 H+ [extracellular space] + Nitrite [cytosol] + Ubiquinone-8 [cytosol] | several | 1.7.99.4 | DVU1081 | -
rxn10117_c0: Hydrogenase (Demethylmenaquinone-8: 2 protons) | 2 H+ [cytosol] + H2 [cytosol] + 2-Demethylmenaquinone 8 [cytosol] => 2 H+ [extracellular space] + 2-Demethylmenaquinol 8 [cytosol] | several | 1.18.99.1 | DVU2526 and DVU2525 | -
rxn08971_c0: NADH dehydrogenase (menaquinone-8 & 0 protons) | NADH + H+ + Menaquinone 8 => NAD + Menaquinol 8 | cytosol | 1.6.5.3 | DVU1165 and DVU1368 | -
rxn10806_c0: cytochrome oxidase bd (menaquinol-8: 2 protons) | 0.5 O2 [cytosol] + 2 H+ [cytosol] + Menaquinol 8 [cytosol] => H2O [cytosol] + 2 H+ [extracellular space] + Menaquinone 8 [cytosol] | several | - | DVU3271 or DVU3270 | -
rxn10123_c0: NADH dehydrogenase (menaquinone-8 & 2 protons) | NADH [cytosol] + 3 H+ [cytosol] + Menaquinone 8 [cytosol] => NAD [cytosol] + 2 H+ [extracellular space] + Menaquinol 8 [cytosol] | several | 1.6.5.3 | DVU3212 | -
rxn08557_c0: glycerol-3-phosphate dehydrogenase (menaquinone-8) | Glycerol-3-phosphate + Menaquinone 8 => Glycerone-phosphate + Menaquinol 8 | cytosol | 1.1.99.5 | DVU1940 and DVU1939 | -
rxn08793_c0: L-Lactate dehydrogenase (menaquinone) | L-Lactate + Menaquinone 8 => Pyruvate + Menaquinol 8 | cytosol | 1.1.2.3 | DVU0600 | -
rxn10119_c0: Hydrogenase (menaquinone8: 2 protons) | 2 H+ [cytosol] + H2 [cytosol] + Menaquinone 8 [cytosol] => 2 H+ [extracellular space] + Menaquinol 8 [cytosol] | several | 1.18.99.1 | DVU2526 and DVU2525 | -

Genes: DVU2526, DVU2525, DVU3271, DVU3263, DVU2674, DVU3262, DVU1165, DVU1368, DVU0600, DVU3212, DVU2811, DVU2812, DVU0587, DVU2482, DVU1940, DVU1939, DVU1081, DVU3270